Fatty acid biosynthesis in Pseudomonas rhizosphaerae
Subsystem of KBase model GCF_000761155.1, a genome-scale metabolic model of Pseudomonas rhizosphaerae. It holds 29 reactions and 20 genes.
The model file names no subsystems; reactions are grouped by the subsystem or pathway that their identifiers have in BiGG, VMH, KEGG or MetaCyc, so a group may be only a fragment of its pathway.

1. biotin-carboxyl-carrier-protein:carbon-dioxide ligase (ADP-forming), EC 6.3.4.14
   ATP + H2CO3 + Holo-[carboxylase] <-> ADP + Phosphate + H+ + Carboxybiotin-carboxyl-carrier protein  (cytosol)
   Genes: LT40_RS18265 and LT40_RS13450 and LT40_RS13445
   KEGG R04385

2. Dodecanoyl-[acyl-carrier protein]:malonyl-CoA C-acyltransferase(decarboxylating, oxoacyl- and enoyl-reducing), EC 1.3.1.9, 2.3.1.86
   NADH + 2 H+ + (2E)-Dodecenoyl-[acp] -> NAD + Dodecanoyl-ACP  (cytosol)
   Genes: LT40_RS02125
   KEGG R04724

3. dodecanoyl-[acyl-carrier-protein]:malonyl-[acyl-carrier-protein] C-acyltransferase (decarboxylating), EC 2.3.1.179, 2.3.1.180, 2.3.1.41
   Dodecanoyl-ACP + Malonyl-acyl-carrierprotein- -> CO2 + 3-oxotetradecanoyl-acp + ACP  (cytosol)
   Genes: (LT40_RS00720 and LT40_RS08245 and LT40_RS02355 and LT40_RS05420) or LT40_RS05930
   KEGG R04726

4. (3R)-3-Hydroxytetradecanoyl-[acyl-carrier-protein]:NADP+ oxidoreductase, EC 1.1.1.100, 2.3.1.85, 2.3.1.86
   NADP + HMA <-> NADPH + 3-oxotetradecanoyl-acp  (cytosol)
   Genes: LT40_RS13355 and LT40_RS08545 and LT40_RS08530 and LT40_RS02670 and LT40_RS00710 and LT40_RS04510
   KEGG R04566

5. [Acyl-carrier-protein] acetyltransferase
   CoA + H+ + hexadecanoyl-acp <-> Palmitoyl-CoA + ACP  (cytosol)
   Genes: LT40_RS00705

6. Malonyl-CoA:[acyl-carrier-protein] S-malonyltransferase, EC 2.3.1.39, 2.3.1.85, 2.3.1.86
   H+ + Malonyl-CoA + ACP <-> CoA + Malonyl-acyl-carrierprotein-  (cytosol)
   Genes: LT40_RS00705
   KEGG R01626

7. butyryl-[acyl-carrier protein]:malonyl-[acyl-carrier-protein] C-acyltransferase (decarboxylating), EC 2.3.1.179, 2.3.1.180, 2.3.1.41
   Butyryl-ACP + Malonyl-acyl-carrierprotein- -> CO2 + 3-Oxohexanoyl-[acp] + ACP  (cytosol)
   Genes: (LT40_RS00720 and LT40_RS08245 and LT40_RS02355 and LT40_RS05420) or LT40_RS05930
   KEGG R04952

8. (3R)-3-Hydroxyhexanoyl-[acyl-carrier-protein]:NADP+ oxidoreductase, EC 1.1.1.100, 2.3.1.85, 2.3.1.86
   NADP + D-3-Hydroxyhexanoyl-[acp] <-> NADPH + 3-Oxohexanoyl-[acp]  (cytosol)
   Genes: LT40_RS13355 and LT40_RS08545 and LT40_RS08530 and LT40_RS02670 and LT40_RS00710 and LT40_RS04510
   KEGG R04953

9. acetyl-CoA:[acyl-carrier-protein] S-acetyltransferase, EC 2.3.1.179, 2.3.1.180, 2.3.1.38
   Acetyl-CoA + ACP <-> CoA + Acetyl-ACP  (cytosol)
   Genes: LT40_RS00720 and LT40_RS08245 and LT40_RS02355 and LT40_RS05420
   KEGG R01624

10. Acyl-[acyl-carrier-protein]:malonyl-[acyl-carrier-protein] C-acyltransferase (decarboxylating), EC 2.3.1.179, 2.3.1.180, 2.3.1.41
   Malonyl-acyl-carrierprotein- + Acetyl-ACP -> CO2 + Acetoacetyl-ACP + ACP  (cytosol)
   Genes: (LT40_RS00720 and LT40_RS08245 and LT40_RS02355 and LT40_RS05420) or LT40_RS05930
   KEGG R04355

11. (3R)-3-Hydroxybutanoyl-[acyl-carrier protein]:NADP+ oxidoreductase, EC 1.1.1.100, 2.3.1.85, 2.3.1.86
   NADP + (R)-3-Hydroxybutanoyl-[acyl-carrier protein] <-> NADPH + Acetoacetyl-ACP  (cytosol)
   Genes: LT40_RS13355 and LT40_RS08545 and LT40_RS08530 and LT40_RS02670 and LT40_RS00710 and LT40_RS04510
   KEGG R04533

12. fatty-acyl-ACP synthase (n-C14:0ACP), mitochondrial
   H2O + 2 NADP + CO2 + Myristoyl-ACP + ACP -> 2 NADPH + 2 H+ + Dodecanoyl-ACP + Malonyl-acyl-carrierprotein-  (cytosol)

13. hexanoyl-[acyl-carrier protein]:malonyl-[acyl-carrier-protein] C-acyltransferase (decarboxylating), EC 2.3.1.179, 2.3.1.180, 2.3.1.41
   H+ + Hexanoyl-ACP + Malonyl-acyl-carrierprotein- -> CO2 + 3-oxooctanoyl-acp + ACP  (cytosol)
   Genes: (LT40_RS00720 and LT40_RS08245 and LT40_RS02355 and LT40_RS05420) or LT40_RS05930
   KEGG R04957

14. (3R)-3-Hydroxyoctanoyl-[acyl-carrier-protein]:NADP+ oxidoreductase, EC 1.1.1.100, 2.3.1.85, 2.3.1.86
   NADP + (R)-3-Hydroxyoctanoyl-[acyl-carrier protein] <-> NADPH + H+ + 3-oxooctanoyl-acp  (cytosol)
   Genes: LT40_RS13355 and LT40_RS08545 and LT40_RS08530 and LT40_RS02670 and LT40_RS00710 and LT40_RS04510
   KEGG R04536

15. Decanoyl-[acyl-carrier protein]:malonyl-[acyl-carrier-protein] C-acyltransferase (decarboxylating), EC 2.3.1.179, 2.3.1.180, 2.3.1.41
   Decanoyl-ACP + Malonyl-acyl-carrierprotein- -> CO2 + 3-oxododecanoyl-acp + ACP  (cytosol)
   Genes: (LT40_RS00720 and LT40_RS08245 and LT40_RS02355 and LT40_RS05420) or LT40_RS05930
   KEGG R04963

16. (3R)-3-Hydroxydodecanoyl-[acyl-carrier-protein]:NADP+ oxidoreductase, EC 1.1.1.100, 2.3.1.85, 2.3.1.86
   NADP + D-3-Hydroxydodecanoyl-[acp] <-> NADPH + 3-oxododecanoyl-acp  (cytosol)
   Genes: LT40_RS13355 and LT40_RS08545 and LT40_RS08530 and LT40_RS02670 and LT40_RS00710 and LT40_RS04510
   KEGG R04964

17. Tetradecanoyl-[acyl-carrier protein]:malonyl-[acyl-carrier-protein] C-acyltransferase (decarboxylating), EC 2.3.1.179, 2.3.1.180, 2.3.1.41
   Myristoyl-ACP + Malonyl-acyl-carrierprotein- -> CO2 + 3-oxohexadecanoyl-acp + ACP  (cytosol)
   Genes: (LT40_RS00720 and LT40_RS08245 and LT40_RS02355 and LT40_RS05420) or LT40_RS05930
   KEGG R04968

18. (3R)-3-Hydroxypalmitoyl-[acyl-carrier-protein]:NADP+ oxidoreductase, EC 1.1.1.100, 2.3.1.85, 2.3.1.86
   NADP + R-3-hydroxypalmitoyl-acyl-carrierprotein- <-> NADPH + 3-oxohexadecanoyl-acp  (cytosol)
   Genes: LT40_RS13355 and LT40_RS08545 and LT40_RS08530 and LT40_RS02670 and LT40_RS00710 and LT40_RS04510
   KEGG R04543

19. Octanoyl-[acyl-carrier protein]:malonyl-[acyl-carrier-protein] C-acyltransferase (decarboxylating), EC 2.3.1.179, 2.3.1.180, 2.3.1.41
   Octanoyl-ACP + Malonyl-acyl-carrierprotein- -> CO2 + 3-oxodecanoyl-acp + ACP  (cytosol)
   Genes: (LT40_RS00720 and LT40_RS08245 and LT40_RS02355 and LT40_RS05420) or LT40_RS05930
   KEGG R04960

20. (3R)-3-Hydroxydecanoyl-[acyl-carrier-protein]:NADP+ oxidoreductase, EC 1.1.1.100, 2.3.1.85, 2.3.1.86
   NADP + (R)-3-Hydroxydecanoyl-[acyl-carrier protein] <-> NADPH + H+ + 3-oxodecanoyl-acp  (cytosol)
   Genes: LT40_RS13355 and LT40_RS08545 and LT40_RS08530 and LT40_RS02670 and LT40_RS00710 and LT40_RS04510
   KEGG R04534

21. Decanoyl-[acyl-carrier protein]:malonyl-CoA C-acyltransferase(decarboxylating, oxoacyl- and enoyl-reducing), EC 1.3.1.9, 2.3.1.86
   NADH + 2 H+ + (2E)-Decenoyl-[acp] -> NAD + Decanoyl-ACP  (cytosol)
   Genes: LT40_RS02125
   KEGG R04961

22. Butyryl-[acyl-carrier protein]:malonyl-CoA C-acyltransferase(decarboxylating, oxoacyl- and enoyl-reducing), EC 1.3.1.9, 2.3.1.86
   NADH + 2 H+ + But-2-enoyl-[acyl-carrier protein] -> NAD + Butyryl-ACP  (cytosol)
   Genes: LT40_RS02125
   KEGG R04429

23. rxn07579, EC 1.3.1.-, 1.3.1.9
   NADH + H+ + (2E)-Octadecenoyl-[acp] <-> NAD + Stearoyl-[acyl-carrier protein]  (cytosol)
   Genes: LT40_RS02125
   KEGG R07765

24. fatty-acid--CoA ligase (hexadecenoate), peroxisomal
   ATP + CoA + hexadecenoate -> PPi + AMP + Hexadecenoyl-CoA  (cytosol)
   Genes: LT40_RS08510 and LT40_RS05405 and LT40_RS05410 and LT40_RS09625

25. Octanoyl-[acyl-carrier protein]:malonyl-CoA C-acyltransferase(decarboxylating, oxoacyl- and enoyl-reducing), EC 1.3.1.9, 2.3.1.86
   NADH + H+ + (2E)-Octenoyl-[acp] -> NAD + Octanoyl-ACP  (cytosol)
   Genes: LT40_RS02125
   KEGG R04958

26. Palmitate:CoA ligase (AMP-forming), EC 6.2.1.3
   ATP + CoA + Palmitate -> PPi + AMP + H+ + Palmitoyl-CoA  (cytosol)
   Genes: LT40_RS08510 and LT40_RS05405 and LT40_RS05410 and LT40_RS09625
   KEGG R01280

27. Hexadecanoyl-[acyl-carrier protein]:malonyl-CoA C-acyltransferase(decarboxylating, oxoacyl- and enoyl-reducing), EC 1.3.1.9, 2.3.1.86
   NADH + H+ + (2E)-Hexadecenoyl-[acp] -> NAD + hexadecanoyl-acp  (cytosol)
   Genes: LT40_RS02125
   KEGG R04969

28. Tetradecanoyl-[acyl-carrier protein]:malonyl-CoA C-acyltransferase(decarboxylating, oxoacyl- and enoyl-reducing), EC 1.3.1.9, 2.3.1.86
   NADH + 2 H+ + (2E)-Tetradecenoyl-[acp] -> NAD + Myristoyl-ACP  (cytosol)
   Genes: LT40_RS02125
   KEGG R04966

29. Hexanoyl-[acyl-carrier protein]:malonyl-CoA C-acyltransferase(decarboxylating, oxoacyl- and enoyl-reducing), EC 1.3.1.9, 2.3.1.86
   NADH + H+ + (2E)-Hexenoyl-[acp] -> NAD + Hexanoyl-ACP  (cytosol)
   Genes: LT40_RS02125
   KEGG R04955